One subsystem of 2702.330 (emmamglass/Gardnerella_Pangenome), a genome-scale metabolic model of Gardnerella vaginalis: 16 reactions and 22 genes.
The model file names no subsystems; reactions are grouped by the subsystem or pathway that their identifiers have in BiGG, VMH, KEGG or MetaCyc, so a group may be only a fragment of its pathway.
Gene identifiers with a prefix, such as stur:STURON_00823, appear to be sequence matches in KEGG and can belong to other species.

1. Phosphoglucomutase, EC 5.4.2.2, 5.4.2.7
   Ribose 1-phosphate <=> alpha-D-Ribose 5-phosphate  (cytosol)
   Genes: stur:STURON_00823 or jaz:YQ44_22100 or gvh:HMPREF9231_1168

2. Transketolase, EC 2.2.1.1
   D-Xylulose5-phosphate + alpha-D-Ribose 5-phosphate <=> Glyceraldehyde3-phosphate + Sedoheptulose7-phosphate  (cytosol)
   Genes: gvh:HMPREF9231_0780

3. Transaldolase, EC 2.2.1.2
   Sedoheptulose7-phosphate + Glyceraldehyde3-phosphate <=> D-fructose-6-phosphate + D-Erythrose4-phosphate  (cytosol)
   Genes: gvh:HMPREF9231_0781

4. D-Fructose 6-phosphate:D-glyceraldehyde-3-phosphate glycolaldehyde transferase, EC 2.2.1.1
   D-Xylulose5-phosphate + D-Erythrose4-phosphate <=> Glyceraldehyde3-phosphate + 6-O-phosphonato-beta-D-fructofuranose  (cytosol)
   Genes: gvh:HMPREF9231_0780

5. 2-Deoxy-D-Ribose-5-Phosphate Acetaldehyde-Lyase (D-Glyceraldehyde-3-Phosphate-Forming), EC 4.1.2.4
   deoxyribose-5-phosphate <=> Acetaldehyde + Glyceraldehyde3-phosphate  (cytosol)
   Genes: gvh:HMPREF9231_0152

6. Ribokinase, EC 2.7.1.15
   D-Ribose + ATP <=> ADP + H+ + ribose-5-phosphate  (cytosol)
   Genes: gvh:HMPREF9231_0080 or gvg:HMPREF0421_21161 or phau:PH4a_17015 or gvh:HMPREF9231_0149 or mbj:KQ51_01759

7. 5-phosphoribose pyrophosphorylase, EC 2.7.6.1
   ribose-5-phosphate + ATP <=> PRPP + AMP + H+  (cytosol)
   Genes: gvg:HMPREF0421_21160 or gvg:HMPREF0421_20861

8. 5-phosphoribose isomerase, EC 5.3.1.6
   ribose-5-phosphate <=> D-Ribulose5-phosphate  (cytosol)
   Genes: gvh:HMPREF9231_1170

9. Phosphogluconate Dehydrogenase (Decarboxylating), EC 1.1.1.351, 1.1.1.44
   6-Phospho-D-gluconate + NADP <=> NADPH + CO2 + D-Ribulose5-phosphate  (cytosol)
   Genes: gvg:HMPREF0421_20299 or gvg:HMPREF0421_21329 or snu:SPNA45_01674

10. Erythrose-4-Phosphate Epimerase, EC 5.1.3.1
   D-Ribulose5-phosphate <=> D-Xylulose5-phosphate  (cytosol)
   Genes: gvh:HMPREF9231_0758

11. D-Xylulose 5-Phosphate D-Glyceraldehyde-3-Phosphate-Lyase (Adding Phosphate; Acetyl-Phosphate-Forming), EC 4.1.2.22, 4.1.2.9
   Phosphate + D-Xylulose5-phosphate => H2O + Glyceraldehyde3-phosphate + Acetylphosphate  (cytosol)
   Genes: gvg:HMPREF0421_20576

12. Gluconokinase, EC 2.7.1.12
   GLCN + ATP <=> ADP + H+ + 6-Phospho-D-gluconate  (cytosol)
   Genes: gvg:HMPREF0421_20297

13. 6-Phosphogluconolactonase, EC 3.1.1.31
   6-phospho-D-glucono-1-5-lactone + H2O <=> H+ + 6-Phospho-D-gluconate  (cytosol)
   Genes: gvg:HMPREF0421_21328

14. 6-phosphoglucose dehydrogenase, EC 1.1.1.49
   NADP + beta-D-Glucose 6-phosphate <=> NADPH + H+ + 6-phospho-D-glucono-1-5-lactone  (cytosol)
   Genes: gvg:HMPREF0421_21326

15. 2-Deoxy-D-ribose 1-phosphate 1,5-phosphomutase, EC 5.4.2.7
   deoxyribose-1-phosphate <=> deoxyribose-5-phosphate  (cytosol)
   Genes: jaz:YQ44_22100

16. Deoxyribokinase, EC 2.7.1.15
   deoxyribose-5-phosphate + ADP + H+ <=> Thyminose + ATP  (cytosol)
   Genes: gvh:HMPREF9231_0080 or gvg:HMPREF0421_21161 or phau:PH4a_17015 or gvh:HMPREF9231_0149 or mbj:KQ51_01759

Genes: gvg:HMPREF0421_20576, gvg:HMPREF0421_21160, gvg:HMPREF0421_20861, gvg:HMPREF0421_20299, gvg:HMPREF0421_21329, snu:SPNA45_01674, stur:STURON_00823, jaz:YQ44_22100, gvh:HMPREF9231_1168, gvh:HMPREF9231_0781, gvh:HMPREF9231_0080, gvg:HMPREF0421_21161, phau:PH4a_17015, gvh:HMPREF9231_0149, mbj:KQ51_01759, gvh:HMPREF9231_1170, gvg:HMPREF0421_20297, gvg:HMPREF0421_21328, gvg:HMPREF0421_21326, gvh:HMPREF9231_0758, gvh:HMPREF9231_0152, gvh:HMPREF9231_0780

Subsystem: Pentose phosphate pathway